Organism: Rattus norvegicus
Category: Metabolic

## Summary
A triglyceride (TG, triacylglycerol, TAG, or triacylglyceride) is an ester derived from glycerol and three fatty acids. Triglycerides are the main constituents of body fat in humans and other animals, as well as vegetable fat. They are also present in the blood to enable the bidirectional transference of adipose fat and blood glucose from the liver, and are a major component of human skin oils (Wikipedia). De novo biosynthesis of triglycerides is also known as the phosphatidic acid pathway, and it is mainly associated with the liver and adipose tissue. All membrane-localized enzymes are coloured dark green in the image. First, dihydroxyacetone phosphate (or glycerone phosphate) from glycolysis is used by the cytosolic enzyme glycerol-3-phosphate dehydrogenase [NAD(+)] to synthesize sn-glycerol 3-phosphate. Second, the mitochondrial outer membrane enzyme glycerol-3-phosphate acyltransferase esterifies an acyl-group to the sn-1 position of sn-glycerol 3-phosphate to form 1-acyl-sn-glycerol 3-phosphate (lysophosphatidic acid or LPA). The next three steps are localized to the endoplasmic reticulum membrane. The enzyme 1-acyl-sn-glycerol-3-phosphate acyltransferase converts LPA into phosphatidic acid (1,2-diacyl-sn-glycerol 3-phosphate) by esterifying an acyl-group to the sn-2 position of the glycerol backbone. Next, magnesium-dependent phosphatidate phosphatase catalyzes the conversion of phosphatidic acid into diacylglycerol. Last, the enzyme diacylglycerol O-acyltransferase synthesizes triacylglycerol from diacylglycerol and a fatty acyl-CoA.

## Reactions and transport
1. NADH + Dihydroxyacetone phosphate + Hydrogen Ion => NAD + Glycerol 3-phosphate; enzyme: Glycerol-3-phosphate dehydrogenase [NAD(+)], cytoplasmic (Gpd1l)
2. Myristoleoyl-CoA + Glycerol 3-phosphate => Coenzyme A + LPA(14:1(9Z)/0:0); enzyme: Glycerol-3-phosphate acyltransferase 2, mitochondrial (Gpat2)
3. Transport: LPA(14:1(9Z)/0:0) [Mitochondrial Outer Membrane] => LPA(14:1(9Z)/0:0) [Endoplasmic Reticulum Membrane]
4. LPA(14:1(9Z)/0:0) + Adrenoyl-CoA => Coenzyme A + PA(14:1(9Z)/22:4(7Z,10Z,13Z,16Z)); enzyme: 1-acylglycerol-3-phosphate O-acyltransferase 1
5. Water + PA(14:1(9Z)/22:4(7Z,10Z,13Z,16Z)) => DG(14:1(9Z)/22:4(7Z,10Z,13Z,16Z)/0:0) + Phosphate; enzyme: Lipin 2
6. DG(14:1(9Z)/22:4(7Z,10Z,13Z,16Z)/0:0) + Adrenoyl-CoA => Coenzyme A + TG(14:1(9Z)/22:4(7Z,10Z,13Z,16Z)/22:4(7Z,10Z,13Z,16Z)); enzyme: Diacylglycerol O-acyltransferase (Dgat1)

## Linked pathways
Glycolysis via Dihydroxyacetone phosphate

## Proteins
Glycerol-3-phosphate dehydrogenase [NAD(+)] (Gpd1l, D3ZAP9); Glycerol-3-phosphate acyltransferase 2, mitochondrial (Gpat2, D3ZI76); 1-acylglycerol-3-phosphate O-acyltransferase 1; Lipin 2; Diacylglycerol O-acyltransferase 1 (Dgat1, Q9ERM3)

## Metabolites
Adrenoyl-CoA; Coenzyme A; DG(14:1(9Z)/22:4(7Z,10Z,13Z,16Z)/0:0); Dihydroxyacetone phosphate; Glycerol 3-phosphate; Hydrogen Ion; LPA(14:1(9Z)/0:0); Myristoleoyl-CoA; NAD; NADH; PA(14:1(9Z)/22:4(7Z,10Z,13Z,16Z)); Phosphate; TG(14:1(9Z)/22:4(7Z,10Z,13Z,16Z)/22:4(7Z,10Z,13Z,16Z)); Water

Pathway: De Novo Triacylglycerol Biosynthesis TG(14:1(9Z)/22:4(7Z,10Z,13Z,16Z)/22:4(7Z,10Z,13Z,16Z)) (SMP0088735, PW089754)